# Cardiolipin Biosynthesis CL(18:2(9Z,12Z)/20:4(5Z,8Z,11Z,14Z)/22:5(7Z,10Z,13Z,16Z,19Z)/18:2(9Z,12Z)) (SMP0029470, PW030347)

Organism: Homo sapiens
Category: Metabolic

## Description
Cardiolipin (CL) is an important component of the inner mitochondrial membrane where it constitutes about 20% of the total lipid composition. It is essential for the optimal function of numerous enzymes that are involved in mitochondrial energy metabolism. (Wikipedia) Cardiolipin biosynthesis occurs mainly in the mitochondria, but there also exists an alternative synthesis route for CDP-diacylglycerol that takes place in the endoplasmic reticulum. This second route may supplement this pathway. All membrane-localized enzymes are coloured dark green in the image. First, dihydroxyacetone phosphate (or glycerone phosphate) from glycolysis is used by the cytosolic enzyme glycerol-3-phosphate dehydrogenase [NAD(+)] to synthesize sn-glycerol 3-phosphate. Second, the mitochondrial outer membrane enzyme glycerol-3-phosphate acyltransferase esterifies an acyl-group to the sn-1 position of sn-glycerol 3-phosphate to form 1-acyl-sn-glycerol 3-phosphate (lysophosphatidic acid or LPA). Third, the enzyme 1-acyl-sn-glycerol-3-phosphate acyltransferase converts LPA into phosphatidic acid (PA or 1,2-diacyl-sn-glycerol 3-phosphate) by esterifying an acyl-group to the sn-2 position of the glycerol backbone. PA is then transferred to the inner mitochondrial membrane to continue cardiolipin synthesis. Fourth, magnesium-dependent phosphatidate cytidylyltransferase catalyzes the conversion of PA into CDP-diacylglycerol. Fifth, CDP-diacylglycerol--glycerol-3-phosphate 3-phosphatidyltransferase synthesizes phosphatidylglycerophosphate (PGP). Sixth, phosphatidylglycerophosphatase and protein-tyrosine phosphatase dephosphorylates PGP to form phosphatidylglycerol (PG). Last, cardiolipin synthase catalyzes the synthesis of cardiolipin by transferring a phosphatidyl group from a second CDP-diacylglycerol to PG. It requires a divalent metal cation cofactor.

## Reactions
1. NADH + Dihydroxyacetone phosphate + Hydrogen Ion => NAD + Glycerol 3-phosphate; enzyme: Glycerol-3-phosphate dehydrogenase [NAD(+)], cytoplasmic (GPD1)
2. Linoleoyl-CoA + Glycerol 3-phosphate => Coenzyme A + LPA(18:2(9Z,12Z)/0:0); enzyme: Glycerol-3-phosphate acyltransferase 1, mitochondrial (GPAM)
3. Arachidonyl-CoA + LPA(18:2(9Z,12Z)/0:0) => Coenzyme A + PA(18:2(9Z,12Z)/20:4(5Z,8Z,11Z,14Z)); enzyme: 1-acyl-sn-glycerol-3-phosphate acyltransferase epsilon (AGPAT5)
4. Cytidine triphosphate + PA(18:2(9Z,12Z)/20:4(5Z,8Z,11Z,14Z)) => CDP-DG(18:2(9Z,12Z)/20:4(5Z,8Z,11Z,14Z)) + Pyrophosphate; enzyme: Phosphatidate cytidylyltransferase 2 (CDS2); EC 2.7.7.41
5. CDP-DG(18:2(9Z,12Z)/20:4(5Z,8Z,11Z,14Z)) + Glycerol 3-phosphate => Cytidine monophosphate + PGP(18:2(9Z,12Z)/20:4(5Z,8Z,11Z,14Z)); enzyme: CDP-diacylglycerol--glycerol-3-phosphate 3-phosphatidyltransferase, mitochondrial (PGS1); EC 2.7.8.5
6. Water + PGP(18:2(9Z,12Z)/20:4(5Z,8Z,11Z,14Z)) => PG(18:2(9Z,12Z)/20:4(5Z,8Z,11Z,14Z)) + Phosphate; enzyme: Phosphatidylglycerophosphatase and protein-tyrosine phosphatase 1 (PTPMT1)
7. CDP-DG(22:5(7Z,10Z,13Z,16Z,19Z)/18:2(9Z,12Z)) + PG(18:2(9Z,12Z)/20:4(5Z,8Z,11Z,14Z)) => Cytidine monophosphate + CL(18:2(9Z,12Z)/20:4(5Z,8Z,11Z,14Z)/22:5(7Z,10Z,13Z,16Z,19Z)/18:2(9Z,12Z)); enzyme: Cardiolipin synthase (CRLS1)

## Linked pathways
Glycolysis via Dihydroxyacetone phosphate

## Proteins
Phosphatidate cytidylyltransferase 2 (CDS2, O95674); Cardiolipin synthase (CRLS1, Q9UJA2); CDP-diacylglycerol--glycerol-3-phosphate 3-phosphatidyltransferase, mitochondrial (PGS1, Q32NB8); Glycerol-3-phosphate acyltransferase 1, mitochondrial (GPAM, Q9HCL2); Glycerol-3-phosphate dehydrogenase [NAD(+)], cytoplasmic (GPD1, P21695); Phosphatidylglycerophosphatase and protein-tyrosine phosphatase 1 (PTPMT1, Q8WUK0); 1-acyl-sn-glycerol-3-phosphate acyltransferase epsilon (AGPAT5, Q9NUQ2)

## Metabolites
Arachidonyl-CoA; CDP-DG(18:2(9Z,12Z)/20:4(5Z,8Z,11Z,14Z)); CDP-DG(22:5(7Z,10Z,13Z,16Z,19Z)/18:2(9Z,12Z)); CL(18:2(9Z,12Z)/20:4(5Z,8Z,11Z,14Z)/22:5(7Z,10Z,13Z,16Z,19Z)/18:2(9Z,12Z)); Coenzyme A; Cytidine monophosphate; Cytidine triphosphate; Dihydroxyacetone phosphate; Glycerol 3-phosphate; Hydrogen Ion; LPA(18:2(9Z,12Z)/0:0); Linoleoyl-CoA; NAD; NADH; PA(18:2(9Z,12Z)/20:4(5Z,8Z,11Z,14Z)); PG(18:2(9Z,12Z)/20:4(5Z,8Z,11Z,14Z)); PGP(18:2(9Z,12Z)/20:4(5Z,8Z,11Z,14Z)); Phosphate; Pyrophosphate; Water

## References
PMID 16678169, PMID 21173190, PMID 22409430, PMID 18238778, PMID 16460752, PMID 24549054, PMID 7772607, PMID 14702039, PMID 17974005